# Metabolic pathways - Petrocella atlantisensis (part 5 of 6)
KEGG pathway cbar01100
Organism: Petrocella atlantisensis (Prokaryotes > Bacteria > Clostridia > Petrocella)
Projected from a reference pathway through KEGG orthologs, so not all of it need apply to this organism.

Further reactions
* Guanosine 3'-diphosphate 5'-triphosphate <=> Guanosine 3',5'-bis(diphosphate). Guanosine 3'-diphosphate 5'-triphosphate + H2O <=> Guanosine 3',5'-bis(diphosphate) + Orthophosphate (R03409, EC 3.6.1.11, 3.6.1.40). Catalysed by exopolyphosphatase / guanosine-5'-triphosphate,3'-diphosphate pyrophosphatase: PATL70BA_1042.
* Guanosine 3',5'-bis(diphosphate) <=> GDP. Guanosine 3',5'-bis(diphosphate) + H2O <=> GDP + Diphosphate (R00336, EC 3.1.7.2). Catalysed by GTP diphosphokinase / guanosine-3',5'-bis(diphosphate) 3'-diphosphatase: rsh; guanosine-3',5'-bis(diphosphate) 3'-pyrophosphohydrolase: PATL70BA_0796.
* GDP <=> GTP. GTP + Pyruvate <=> GDP + Phosphoenolpyruvate (R00430, EC 2.7.1.40). Catalysed by pyruvate kinase: pyk.
* GTP <=> 3',5'-Cyclic GMP. GTP <=> 3',5'-Cyclic GMP + Diphosphate (R00434, EC 4.6.1.1). Catalysed by adenylate cyclase: PATL70BA_1492.
* Guanine <=> GMP. GMP + Diphosphate <=> Guanine + 5-Phospho-alpha-D-ribose 1-diphosphate (R01229, EC 2.4.2.22, 2.4.2.8). Catalysed by hypoxanthine phosphoribosyltransferase: hprT (PATL70BA_2212); xanthine phosphoribosyltransferase: xpt (PATL70BA_3178).
* Xanthine <=> Xanthosine 5'-phosphate. Xanthosine 5'-phosphate + Diphosphate <=> Xanthine + 5-Phospho-alpha-D-ribose 1-diphosphate (R02142, EC 2.4.2.22, 2.4.2.8). Catalysed by hypoxanthine phosphoribosyltransferase: hprT; xanthine phosphoribosyltransferase: xpt.
* Xanthosine 5'-phosphate <=> Xanthosine. Xanthosine 5'-phosphate + H2O <=> Xanthosine + Orthophosphate (R02719, EC 3.1.3.5). Catalysed by 2',3'-cyclic-nucleotide 2'-phosphodiesterase / 3'-nucleotidase / 5'-nucleotidase: yfkN; 5'-nucleotidase / UDP-sugar diphosphatase: PATL70BA_2337.
* Xanthosine <=> Xanthine. Xanthosine + Orthophosphate <=> Xanthine + alpha-D-Ribose 1-phosphate (R02297, EC 2.4.2.1). Catalysed by purine-nucleoside phosphorylase: deoD.
* dGTP <=> dGMP. dGTP + H2O <=> dGMP + Diphosphate (R01855, EC 3.6.1.-). Catalysed by XTP/dITP diphosphohydrolase: rdgB (PATL70BA_1495).
* dGTP <=> Deoxyguanosine. dGTP + H2O <=> Deoxyguanosine + Triphosphate (R01856, EC 3.1.5.1). Catalysed by dGTPase: PATL70BA_3114.
* Deoxyguanosine <=> dGMP. dGMP + H2O <=> Deoxyguanosine + Orthophosphate (R01968, EC 3.1.3.5). Catalysed by 2',3'-cyclic-nucleotide 2'-phosphodiesterase / 3'-nucleotidase / 5'-nucleotidase: yfkN; 5'-nucleotidase / UDP-sugar diphosphatase: PATL70BA_2337.
* Deoxyguanosine <=> Guanine. Deoxyguanosine + Orthophosphate <=> Guanine + 2-Deoxy-D-ribose 1-phosphate (R01969, EC 2.4.2.1). Catalysed by purine-nucleoside phosphorylase: deoD.
* GTP <=> dGTP. GTP + Formate <=> dGTP + CO2 + H2O (R11633, EC 1.1.98.6). Catalysed by ribonucleoside-triphosphate reductase (formate): PATL70BA_0603.
* Dihydrofolate <=> Folate. Dihydrofolate + NAD+ <=> Folate + NADH + H+ (R02235, EC 1.5.1.3). Catalysed by dihydrofolate reductase: PATL70BA_0601.
* Folate <=> Tetrahydrofolate. Tetrahydrofolate + 2 NAD+ <=> Folate + 2 NADH + 2 H+ (R00937, EC 1.5.1.3). Catalysed by dihydrofolate reductase: PATL70BA_0601.
* Folinic acid <=> 5,10-Methenyltetrahydrofolate. ATP + Folinic acid + H+ <=> ADP + Orthophosphate + 5,10-Methenyltetrahydrofolate (R02301, EC 6.3.3.2). Catalysed by 5-formyltetrahydrofolate cyclo-ligase: PATL70BA_0248.
* Tetrahydrofolate <=> 10-Formyltetrahydrofolate. L-Methionyl-tRNA + 10-Formyltetrahydrofolate <=> Tetrahydrofolate + N-Formylmethionyl-tRNA (R03940, EC 2.1.2.9). Catalysed by methionyl-tRNA formyltransferase: fmt (PATL70BA_0027).
* Tetrahydrofolate <=> 5,10-Methenyltetrahydrofolate. 5'-Phosphoribosylglycinamide + 5,10-Methenyltetrahydrofolate + H2O <=> 5'-Phosphoribosyl-N-formylglycinamide + Tetrahydrofolate (R04326, EC 2.1.2.2). Catalysed by phosphoribosylglycinamide formyltransferase 1: purN.
* Folate <=> Tetrahydrofolate. Tetrahydrofolate + 2 NADP+ <=> Folate + 2 NADPH + 2 H+ (R00940, EC 1.5.1.3). Catalysed by dihydrofolate reductase: PATL70BA_0601.
* Dihydrofolate <=> Folate. Dihydrofolate + NADP+ <=> Folate + NADPH + H+ (R02236, EC 1.5.1.3). Catalysed by dihydrofolate reductase: PATL70BA_0601.
* L-Methionine <=> Methanethiol. O-Acetyl-L-homoserine + Methanethiol <=> L-Methionine + Acetate (R00651, EC 2.5.1.49). Catalysed by O-acetylhomoserine (thiol)-lyase: PATL70BA_1831.
* Thiosulfate <=> Sulfite. Thiosulfate + Cyanide ion <=> Sulfite + Thiocyanate (R01931, EC 2.8.1.1). Catalysed by thiosulfate/3-mercaptopyruvate sulfurtransferase: PATL70BA_1067, PATL70BA_3174.
* Adenosine <=> Adenine. Adenosine + Orthophosphate <=> Adenine + alpha-D-Ribose 1-phosphate (R01561, EC 2.4.2.1). Catalysed by purine-nucleoside phosphorylase: deoD; purine-nucleoside/S-methyl-5'-thioadenosine phosphorylase / adenosine deaminase: PATL70BA_0070.
* AMP <=> Adenine. AMP + Diphosphate <=> Adenine + 5-Phospho-alpha-D-ribose 1-diphosphate (R00190, EC 2.4.2.7). Catalysed by adenine phosphoribosyltransferase: apt (PATL70BA_3017).
* ATP <=> AMP. ATP + H2O <=> AMP + Diphosphate (R00087, EC 3.6.1.9). Catalysed by nucleoside triphosphate diphosphatase: PATL70BA_2207.
* ATP <=> 3',5'-Cyclic AMP. ATP <=> 3',5'-Cyclic AMP + Diphosphate (R00089, EC 4.6.1.1). Catalysed by adenylate cyclase: PATL70BA_1492.
* dATP <=> dADP. dATP + Pyruvate <=> dADP + Phosphoenolpyruvate (R01138, EC 2.7.1.40). Catalysed by pyruvate kinase: pyk.
* dADP <=> dAMP. ATP + dAMP <=> ADP + dADP (R01547, EC 2.7.4.3). Catalysed by adenylate kinase: adk.
* dAMP <=> Deoxyadenosine. dAMP + H2O <=> Deoxyadenosine + Orthophosphate (R02088, EC 3.1.3.5). Catalysed by 2',3'-cyclic-nucleotide 2'-phosphodiesterase / 3'-nucleotidase / 5'-nucleotidase: yfkN; 5'-nucleotidase / UDP-sugar diphosphatase: PATL70BA_2337.
* Deoxyadenosine <=> Adenine. Deoxyadenosine + Orthophosphate <=> Adenine + 2-Deoxy-D-ribose 1-phosphate (R02557, EC 2.4.2.1). Catalysed by purine-nucleoside phosphorylase: deoD.
* ATP <=> dATP. ATP + Formate <=> dATP + CO2 + H2O (R11634, EC 1.1.98.6). Catalysed by ribonucleoside-triphosphate reductase (formate): PATL70BA_0603.
* Sulfite <=> Hydrogen sulfide. Sulfite + 3 NADH + 3 H+ <=> Hydrogen sulfide + 3 NAD+ + 3 H2O (R10146). Catalysed by anaerobic sulfite reductase subunit C: asrC; anaerobic sulfite reductase subunit A: asrA; anaerobic sulfite reductase subunit B: asrB.
* L-Methionine <=> L-Methionine S-oxide. L-Methionine + Thioredoxin disulfide + H2O <=> L-Methionine S-oxide + Thioredoxin (R02025, EC 1.8.4.14). Catalysed by L-methionine (R)-S-oxide reductase: msrC (PATL70BA_0600).
* Cob(I)yrinate a,c diamide <=> Adenosyl cobyrinate a,c diamide. Cob(I)yrinate a,c diamide + ATP <=> Adenosyl cobyrinate a,c diamide + Triphosphate (R05220, EC 2.5.1.17). Catalysed by cob(I)alamin adenosyltransferase: PATL70BA_0707.
* 1-(5'-Phosphoribosyl)-5-amino-4-imidazolecarboxamide <=> 5-Amino-4-imidazolecarboxyamide. 1-(5'-Phosphoribosyl)-5-amino-4-imidazolecarboxamide + Diphosphate <=> 5-Amino-4-imidazolecarboxyamide + 5-Phospho-alpha-D-ribose 1-diphosphate (R04378, EC 2.4.2.7). Catalysed by adenine phosphoribosyltransferase: apt.
* Hypoxanthine <=> Adenine. Adenine + H2O <=> Hypoxanthine + Ammonia (R01244, EC 3.5.4.2). Catalysed by adenine deaminase: ade (PATL70BA_2730).
* Hypoxanthine <=> Deoxyinosine. Deoxyinosine + Orthophosphate <=> Hypoxanthine + 2-Deoxy-D-ribose 1-phosphate (R02748, EC 2.4.2.1). Catalysed by purine-nucleoside phosphorylase: deoD.
* IMP <=> Hypoxanthine. IMP + Diphosphate <=> Hypoxanthine + 5-Phospho-alpha-D-ribose 1-diphosphate (R01132, EC 2.4.2.8). Catalysed by hypoxanthine phosphoribosyltransferase: hprT.
* Dimethylallyl diphosphate <=> tRNA containing 6-isopentenyladenosine. Dimethylallyl diphosphate + tRNA adenine <=> Diphosphate + tRNA containing 6-isopentenyladenosine (R01122, EC 2.5.1.75). Catalysed by tRNA dimethylallyltransferase: miaA (PATL70BA_0270).
* 3-Methyl-2-oxobutanoic acid <=> [Dihydrolipoyllysine-residue (2-methylpropanoyl)transferase] S-(2-methylpropanoyl)dihydrolipoyllysine. 3-Methyl-2-oxobutanoic acid + Enzyme N6-(lipoyl)lysine <=> [Dihydrolipoyllysine-residue (2-methylpropanoyl)transferase] S-(2-methylpropanoyl)dihydrolipoyllysine + CO2 (R01701, EC 1.2.4.4). Catalysed by 2-oxoisovalerate dehydrogenase E1 component: PATL70BA_2413.
* 2-Oxobutanoate <=> Propanoyl-CoA. 2-Oxobutanoate + CoA <=> Propanoyl-CoA + Formate (R06987, EC 2.3.1.54). Catalysed by formate C-acetyltransferase: pflB.
* 2-Oxobutanoate <=> 2-(alpha-Hydroxypropyl)thiamine diphosphate. 2-Oxobutanoate + Thiamin diphosphate <=> 2-(alpha-Hydroxypropyl)thiamine diphosphate + CO2 (R10996, EC 1.2.4.4). Catalysed by 2-oxoisovalerate dehydrogenase E1 component: PATL70BA_2413.
* 2-(alpha-Hydroxypropyl)thiamine diphosphate <=> Enzyme N6-(S-propyldihydrolipoyl)lysine. 2-(alpha-Hydroxypropyl)thiamine diphosphate + Enzyme N6-(lipoyl)lysine <=> Enzyme N6-(S-propyldihydrolipoyl)lysine + Thiamin diphosphate (R10997, EC 1.2.4.4). Catalysed by 2-oxoisovalerate dehydrogenase E1 component: PATL70BA_2413.
* (S)-3-Methyl-2-oxopentanoic acid <=> [Dihydrolipoyllysine-residue (2-methylpropanoyl)transferase] S-(2-methylbutanoyl)dihydrolipoyllysine. (S)-3-Methyl-2-oxopentanoic acid + Enzyme N6-(lipoyl)lysine <=> [Dihydrolipoyllysine-residue (2-methylpropanoyl)transferase] S-(2-methylbutanoyl)dihydrolipoyllysine + CO2 (R04225, EC 1.2.4.4). Catalysed by 2-oxoisovalerate dehydrogenase E1 component: PATL70BA_2413.
* alpha-D-Glucose <=> D-Fructose (R00878, EC 5.3.1.5). Catalysed by xylose isomerase: PATL70BA_1899.
* D-Fructose <=> D-Fructose 6-phosphate. ATP + D-Fructose <=> ADP + D-Fructose 6-phosphate (R00760, EC 2.7.1.4). Catalysed by fructokinase: gmuE (PATL70BA_2563).
* D-Fructose 1-phosphate <=> Glycerone phosphate. D-Fructose 1-phosphate <=> Glycerone phosphate + D-Glyceraldehyde (R02568, EC 4.1.2.13). Catalysed by fructose-bisphosphate aldolase, class I: fda; fructose-bisphosphate aldolase, class II: fbaA.
* D-Fructose 1-phosphate <=> D-Fructose 1,6-bisphosphate. ATP + D-Fructose 1-phosphate <=> ADP + D-Fructose 1,6-bisphosphate (R13203, EC 2.7.1.56). Catalysed by 1-phosphofructokinase: PATL70BA_0663, PATL70BA_1105, pfkB (PATL70BA_2334), pfkB (PATL70BA_2589).
* D-Fructose <=> D-Fructose 1-phosphate. Protein N(pi)-phospho-L-histidine + D-Fructose <=> Protein histidine + D-Fructose 1-phosphate (R03232, EC 2.7.1.202). Catalysed by fructose PTS system EIIA component: PATL70BA_1107; fructose PTS system EIIBC or EIIC component: PATL70BA_1104.
* alpha-D-Glucose <=> beta-D-Glucose (R01602, EC 5.1.3.3). Catalysed by aldose 1-epimerase: mro.
* beta-D-Glucose <=> beta-D-Glucose 6-phosphate. ATP + beta-D-Glucose <=> ADP + beta-D-Glucose 6-phosphate (R01600, EC 2.7.1.2). Catalysed by glucokinase: PATL70BA_1530, PATL70BA_2405.
* alpha-D-Glucose 6-phosphate <=> alpha-D-Glucose. Protein N(pi)-phospho-L-histidine + D-Glucose <=> Protein histidine + alpha-D-Glucose 6-phosphate (R02738, EC 2.7.1.199). Catalysed by sugar PTS system EIIA component: PATL70BA_1733.
* CTP <=> CMP. CTP + H2O <=> CMP + Diphosphate (R00515, EC 3.6.1.9, 3.6.1.-). Catalysed by nucleoside triphosphate diphosphatase: PATL70BA_2207; nucleoside triphosphate pyrophosphatase: maf (PATL70BA_0117).
* CMP <=> Cytidine. CMP + H2O <=> Cytidine + Orthophosphate (R00511, EC 3.1.3.5). Catalysed by 2',3'-cyclic-nucleotide 2'-phosphodiesterase / 3'-nucleotidase / 5'-nucleotidase: yfkN; 5'-nucleotidase / UDP-sugar diphosphatase: PATL70BA_2337.
* Cytidine <=> Uridine. Cytidine + H2O <=> Uridine + Ammonia (R01878, EC 3.5.4.5). Catalysed by cytidine deaminase: cdd (PATL70BA_0256), PATL70BA_1184.
* Uracil <=> Pseudouridine 5'-phosphate. Uracil + D-Ribose 5-phosphate <=> Pseudouridine 5'-phosphate + H2O (R01055, EC 4.2.1.70). Catalysed by pseudouridylate synthase: yeiN (PATL70BA_2341).
* Cytidine <=> Cytosine. Cytidine + Orthophosphate <=> Cytosine + alpha-D-Ribose 1-phosphate (R02296, EC 2.4.2.2). Catalysed by pyrimidine-nucleoside phosphorylase: pdp.
* CMP <=> Cytidine. ATP + Cytidine <=> ADP + CMP (R00513, EC 2.7.1.48). Catalysed by uridine kinase: udk (PATL70BA_2226), PATL70BA_3119.
* CMP <=> Cytidine. UTP + Cytidine <=> UDP + CMP (R00516). Catalysed by uridine kinase: udk, PATL70BA_3119.
* CMP <=> Cytidine. GTP + Cytidine <=> GDP + CMP (R00517, EC 2.7.1.48). Catalysed by uridine kinase: udk, PATL70BA_3119.
* CMP <=> Cytidine. dATP + Cytidine <=> dADP + CMP (R01548). Catalysed by uridine kinase: udk, PATL70BA_3119.
* CMP <=> Cytidine. dGTP + Cytidine <=> dGDP + CMP (R02091). Catalysed by uridine kinase: udk, PATL70BA_3119.
* CMP <=> Cytidine. dCTP + Cytidine <=> dCDP + CMP (R02371). Catalysed by uridine kinase: udk, PATL70BA_3119.
* CMP <=> Cytidine. dUTP + Cytidine <=> dUDP + CMP (R02372). Catalysed by uridine kinase: udk, PATL70BA_3119.
* CDP <=> CMP. ATP + CMP <=> ADP + CDP (R00512, EC 2.7.4.25). Catalysed by CMP/dCMP kinase: cmk (PATL70BA_0278).
* dUDP <=> dUMP. ATP + dUMP <=> ADP + dUDP (R02098, EC 2.7.4.9). Catalysed by dTMP kinase: tmk.
* dUTP <=> UTP. UTP + Formate <=> dUTP + CO2 + H2O (R11635, EC 1.1.98.6). Catalysed by ribonucleoside-triphosphate reductase (formate): PATL70BA_0603.
* CTP <=> dCTP. CTP + Formate <=> dCTP + CO2 + H2O (R11636, EC 1.1.98.6). Catalysed by ribonucleoside-triphosphate reductase (formate): PATL70BA_0603.
* L-Lysine <=> (3S)-3,6-Diaminohexanoate (R00461, EC 5.4.3.2). Catalysed by lysine 2,3-aminomutase: kamA (PATL70BA_2534).
* Glutaconyl-1-CoA <=> Crotonoyl-CoA. Glutaconyl-1-CoA <=> Crotonoyl-CoA + CO2 (R03028, EC 1.3.8.6, 7.2.4.5). Catalysed by carboxybiotin decarboxylase: oadB.
* L-Serine <=> D-Serine (R00589, EC 5.1.1.10). Catalysed by amino-acid racemase: ygeA.
* L-Serine <=> Dehydroalanine. L-Serine <=> Dehydroalanine + H2O (R00590, EC 4.3.1.17). Catalysed by L-serine dehydratase: sdhB, sdaAA.
* L-Serine <=> 5,10-Methylenetetrahydromethanopterin. L-Serine + 5,6,7,8-Tetrahydromethanopterin <=> 5,10-Methylenetetrahydromethanopterin + Glycine + H2O (R09099, EC 2.1.2.1). Catalysed by glycine hydroxymethyltransferase: glyA.
* D-Glycerate <=> 2-Hydroxy-3-oxopropanoate. D-Glycerate + NAD+ <=> 2-Hydroxy-3-oxopropanoate + NADH + H+ (R01745, EC 1.1.1.60). Catalysed by 2-hydroxy-3-oxopropionate reductase: garR (PATL70BA_2258).
* D-Glycerate <=> 2-Hydroxy-3-oxopropanoate. D-Glycerate + NADP+ <=> 2-Hydroxy-3-oxopropanoate + NADPH + H+ (R01747, EC 1.1.1.60). Catalysed by 2-hydroxy-3-oxopropionate reductase: garR.
* Chitobiose <=> N-Acetyl-D-glucosamine. Chitobiose + H2O <=> 2 N-Acetyl-D-glucosamine (R00022, EC 3.2.1.52). Catalysed by beta-N-acetylhexosaminidase: PATL70BA_2958.
* Hydroxyproline <=> L-1-Pyrroline-3-hydroxy-5-carboxylate. Hydroxyproline + NAD+ <=> L-1-Pyrroline-3-hydroxy-5-carboxylate + NADH + H+ (R03291, EC 1.5.1.2). Catalysed by pyrroline-5-carboxylate reductase: proC.
* Hydroxyproline <=> L-1-Pyrroline-3-hydroxy-5-carboxylate. Hydroxyproline + NADP+ <=> L-1-Pyrroline-3-hydroxy-5-carboxylate + NADPH + H+ (R03293, EC 1.5.1.2). Catalysed by pyrroline-5-carboxylate reductase: proC.
* alpha-D-Ribose 1-phosphate <=> D-Ribose 5-phosphate (R01057, EC 5.4.2.2). Catalysed by phosphoglucomutase: pgcA.
* UMP <=> UTP. UTP + H2O <=> UMP + Diphosphate (R00662, EC 3.6.1.9, 3.6.1.-). Catalysed by nucleoside triphosphate diphosphatase: PATL70BA_2207; nucleoside triphosphate pyrophosphatase: maf.
* UMP <=> Uridine. UMP + H2O <=> Uridine + Orthophosphate (R00963, EC 3.1.3.5). Catalysed by 2',3'-cyclic-nucleotide 2'-phosphodiesterase / 3'-nucleotidase / 5'-nucleotidase: yfkN; 5'-nucleotidase / UDP-sugar diphosphatase: PATL70BA_2337.
* UMP <=> Uracil. UMP + Diphosphate <=> Uracil + 5-Phospho-alpha-D-ribose 1-diphosphate (R00966, EC 2.4.2.9). Catalysed by uracil phosphoribosyltransferase: upp (PATL70BA_1986); pyrimidine operon attenuation protein / uracil phosphoribosyltransferase: pyrR (PATL70BA_0139).
* UMP <=> Uridine. UTP + Uridine <=> UDP + UMP (R00967). Catalysed by uridine kinase: udk, PATL70BA_3119.
* UMP <=> Uridine. GTP + Uridine <=> GDP + UMP (R00968, EC 2.7.1.48). Catalysed by uridine kinase: udk, PATL70BA_3119.
* UMP <=> Uridine. ITP + Uridine <=> IDP + UMP (R00970). Catalysed by uridine kinase: udk, PATL70BA_3119.
* UMP <=> Uridine. dGTP + Uridine <=> dGDP + UMP (R01880). Catalysed by uridine kinase: udk, PATL70BA_3119.
* UMP <=> Uridine. dTTP + Uridine <=> dTDP + UMP (R02097). Catalysed by uridine kinase: udk, PATL70BA_3119.
* UMP <=> Uridine. dCTP + Uridine <=> dCDP + UMP (R02327). Catalysed by uridine kinase: udk, PATL70BA_3119.
* UMP <=> Uridine. dUTP + Uridine <=> dUDP + UMP (R02332). Catalysed by uridine kinase: udk, PATL70BA_3119.
* Thiamin diphosphate <=> Thiamin monophosphate. Thiamin diphosphate + H2O <=> Thiamin monophosphate + Orthophosphate (R00615, EC 3.6.1.-). Catalysed by ribosome biogenesis GTPase / thiamine phosphate phosphatase: rsgA.
* Thiamin diphosphate <=> Thiamin triphosphate. Thiamin diphosphate + ADP <=> Thiamin triphosphate + AMP (R11319, EC 2.7.4.3). Catalysed by adenylate kinase: adk.
* Carboxynorspermidine <=> Norspermidine. Carboxynorspermidine <=> Norspermidine + CO2 (R09082, EC 4.1.1.96). Catalysed by carboxynorspermidine decarboxylase: nspC (PATL70BA_2247).
* meso-2,6-Diaminoheptanedioate <=> UDP-N-acetylmuramoyl-L-alanyl-gamma-D-glutamyl-meso-2,6-diaminopimelate. ATP + UDP-N-acetylmuramoyl-L-alanyl-D-glutamate + meso-2,6-Diaminoheptanedioate <=> ADP + Orthophosphate + UDP-N-acetylmuramoyl-L-alanyl-gamma-D-glutamyl-meso-2,6-diaminopimelate (R02788, EC 6.3.2.13). Catalysed by UDP-N-acetylmuramoyl-L-alanyl-D-glutamate--2,6-diaminopimelate ligase: murE (PATL70BA_0488).
* UDP-N-acetylmuramoyl-L-alanyl-gamma-D-glutamyl-meso-2,6-diaminopimelate <=> UDP-N-acetylmuramoyl-L-alanyl-D-glutamyl-6-carboxy-L-lysyl-D-alanyl-D-alanine. ATP + UDP-N-acetylmuramoyl-L-alanyl-gamma-D-glutamyl-meso-2,6-diaminopimelate + D-Alanyl-D-alanine <=> ADP + Orthophosphate + UDP-N-acetylmuramoyl-L-alanyl-D-glutamyl-6-carboxy-L-lysyl-D-alanyl-D-alanine (R04617, EC 6.3.2.10). Catalysed by UDP-N-acetylmuramoyl-tripeptide--D-alanyl-D-alanine ligase: murF (PATL70BA_0487).
* UDP-N-acetylmuramoyl-L-alanyl-D-glutamyl-6-carboxy-L-lysyl-D-alanyl-D-alanine <=> Undecaprenyl-diphospho-N-acetylmuramoyl-L-alanyl-D-glutamyl-meso-2,6-diaminopimeloyl-D-alanyl-D-alanine. UDP-N-acetylmuramoyl-L-alanyl-D-glutamyl-6-carboxy-L-lysyl-D-alanyl-D-alanine + di-trans,poly-cis-Undecaprenyl phosphate <=> UMP + Undecaprenyl-diphospho-N-acetylmuramoyl-L-alanyl-D-glutamyl-meso-2,6-diaminopimeloyl-D-alanyl-D-alanine (R05630, EC 2.7.8.13). Catalysed by phospho-N-acetylmuramoyl-pentapeptide-transferase: mraY (PATL70BA_0486).
* Undecaprenyl-diphospho-N-acetylmuramoyl-L-alanyl-D-glutamyl-meso-2,6-diaminopimeloyl-D-alanyl-D-alanine <=> Undecaprenyl-diphospho-N-acetylmuramoyl-(N-acetylglucosamine)-L-alanyl-D-glutamyl-meso-2,6-diaminopimeloyl-D-alanyl-D-alanine. Undecaprenyl-diphospho-N-acetylmuramoyl-L-alanyl-D-glutamyl-meso-2,6-diaminopimeloyl-D-alanyl-D-alanine + UDP-N-acetyl-alpha-D-glucosamine <=> Undecaprenyl-diphospho-N-acetylmuramoyl-(N-acetylglucosamine)-L-alanyl-D-glutamyl-meso-2,6-diaminopimeloyl-D-alanyl-D-alanine + UDP (R05032, EC 2.4.1.227). Catalysed by UDP-N-acetylglucosamine--N-acetylmuramyl-(pentapeptide) pyrophosphoryl-undecaprenol N-acetylglucosamine transferase: murG (PATL70BA_1654).
* UDP-glucose <=> D-Glucose 1-phosphate. UDP-glucose + H2O <=> UMP + D-Glucose 1-phosphate (R00287, EC 3.6.1.9). Catalysed by nucleoside triphosphate diphosphatase: PATL70BA_2207.
* Sucrose <=> D-Fructose. Sucrose + Amylose <=> D-Fructose + Amylose (R01823, EC 2.4.1.4). Catalysed by amylosucrase: PATL70BA_2307.
* Cellobiose <=> D-Glucose. Cellobiose + H2O <=> 2 D-Glucose (R00306, EC 3.2.1.21). Catalysed by beta-glucosidase: bglA.
* Cellobiose <=> D-Glucose 1-phosphate. Cellobiose + Orthophosphate <=> D-Glucose 1-phosphate + D-Glucose (R00952, EC 2.4.1.20). Catalysed by cellobiose phosphorylase: PATL70BA_1165.
* Cellodextrin <=> Cellobiose. Cellodextrin + (n-2) H2O <=> (n-2) D-Glucose + Cellobiose (R02887, EC 3.2.1.21). Catalysed by beta-glucosidase: bglA.
* beta-D-Glucoside <=> D-Glucose. beta-D-Glucoside + H2O <=> D-Glucose + ROH (R03527, EC 3.2.1.21). Catalysed by beta-glucosidase: bglA.
* D-Glucarate <=> 5-Dehydro-4-deoxy-D-glucarate. D-Glucarate <=> 5-Dehydro-4-deoxy-D-glucarate + H2O (R02752, EC 4.2.1.40). Catalysed by glucarate dehydratase: gudD (PATL70BA_2259).
* D-Glucarate <=> 2-Dehydro-3-deoxy-D-glucarate. D-Glucarate <=> 2-Dehydro-3-deoxy-D-glucarate + H2O (R08056, EC 4.2.1.40). Catalysed by glucarate dehydratase: gudD.
* 3-Dehydro-L-gulonate <=> (4R,5S)-4,5,6-Trihydroxy-2,3-dioxohexanoate. 3-Dehydro-L-gulonate + NAD+ <=> (4R,5S)-4,5,6-Trihydroxy-2,3-dioxohexanoate + NADH + H+ (R02637, EC 1.1.1.130). Catalysed by 3-dehydro-L-gulonate 2-dehydrogenase: yiaK (PATL70BA_2571).
* 3-Dehydro-L-gulonate <=> (4R,5S)-4,5,6-Trihydroxy-2,3-dioxohexanoate. 3-Dehydro-L-gulonate + NADP+ <=> (4R,5S)-4,5,6-Trihydroxy-2,3-dioxohexanoate + NADPH + H+ (R02639, EC 1.1.1.130). Catalysed by 3-dehydro-L-gulonate 2-dehydrogenase: yiaK.
* O-Succinyl-L-homoserine <=> 2-Oxobutanoate. O-Succinyl-L-homoserine + H2O <=> 2-Oxobutanoate + Succinate + Ammonia (R00999, EC 2.5.1.48). Catalysed by cystathionine gamma-synthase: metB.
* O-Succinyl-L-homoserine <=> L-Homocysteine. O-Succinyl-L-homoserine + Hydrogen sulfide <=> L-Homocysteine + Succinate (R01288, EC 2.5.1.48). Catalysed by cystathionine gamma-synthase: metB.
* Formylanthranilate <=> Anthranilate. Formylanthranilate + H2O <=> Formate + Anthranilate (R00988, EC 3.5.1.9). Catalysed by arylformamidase: PATL70BA_3257.
* Nicotinate D-ribonucleotide <=> Nicotinate. Nicotinate D-ribonucleotide + Diphosphate + ADP + Orthophosphate <=> Nicotinate + 5-Phospho-alpha-D-ribose 1-diphosphate + ATP + H2O + H+ (R01724, EC 6.3.4.21). Catalysed by nicotinate phosphoribosyltransferase: pncB (PATL70BA_2323).
* Nicotinate D-ribonucleotide <=> Deamino-NAD+. Deamino-NAD+ + H2O <=> AMP + Nicotinate D-ribonucleotide (R03004, EC 3.6.1.9). Catalysed by nucleoside triphosphate diphosphatase: PATL70BA_2207.
* Nicotinate D-ribonucleotide <=> Nicotinate D-ribonucleoside. Nicotinate D-ribonucleotide + H2O <=> Nicotinate D-ribonucleoside + Orthophosphate (R03346, EC 3.1.3.5). Catalysed by 2',3'-cyclic-nucleotide 2'-phosphodiesterase / 3'-nucleotidase / 5'-nucleotidase: yfkN; 5'-nucleotidase / UDP-sugar diphosphatase: PATL70BA_2337.
* Nicotinate D-ribonucleoside <=> Nicotinate. Nicotinate D-ribonucleoside + Orthophosphate <=> Nicotinate + alpha-D-Ribose 1-phosphate + H+ (R02295, EC 2.4.2.1). Catalysed by purine-nucleoside phosphorylase: deoD.
* NAD+ <=> NADP+. ATP + NAD+ <=> ADP + NADP+ (R00104, EC 2.7.1.23). Catalysed by NAD+ kinase: nadK (PATL70BA_0011).
* dGDP <=> dGTP. dGTP + Pyruvate <=> dGDP + Phosphoenolpyruvate (R01858, EC 2.7.1.40). Catalysed by pyruvate kinase: pyk.
* dGDP <=> dGMP. ATP + dGMP <=> ADP + dGDP (R02090, EC 2.7.4.8). Catalysed by guanylate kinase: gmk.
* dCDP <=> dCMP. ATP + dCMP <=> ADP + dCDP (R01665, EC 2.7.4.25). Catalysed by CMP/dCMP kinase: cmk.
* Links Enzyme N6-(lipoyl)lysine + 4-Methyl-2-oxopentanoate and [Dihydrolipoyllysine-residue (2-methylpropanoyl)transferase] S-(3-methylbutanoyl)dihydrolipoyllysine. 4-Methyl-2-oxopentanoate + Enzyme N6-(lipoyl)lysine <=> [Dihydrolipoyllysine-residue (2-methylpropanoyl)transferase] S-(3-methylbutanoyl)dihydrolipoyllysine + CO2 (R01702, EC 1.2.4.4). Catalysed by 2-oxoisovalerate dehydrogenase E1 component: PATL70BA_2413.
* L-Alanine <=> Pyruvate. L-Alanine + NAD+ + H2O <=> Pyruvate + Ammonia + NADH + H+ (R00396, EC 1.4.1.1). Catalysed by alanine dehydrogenase: ald (PATL70BA_2781).
* L-Alanine <=> D-Alanine (R00401, EC 5.1.1.1). Catalysed by alanine racemase: alr (PATL70BA_3290).
* L-Arginine <=> D-Arginine (R00567, EC 5.1.1.10). Catalysed by amino-acid racemase: ygeA.
* Indole <=> L-Tryptophan. L-Tryptophan + H2O <=> Indole + Pyruvate + Ammonia (R00673, EC 4.1.99.1). Catalysed by tryptophanase: tnaA (PATL70BA_2536).
* Indole <=> L-Tryptophan. L-Serine + Indole <=> L-Tryptophan + H2O (R00674, EC 4.2.1.20). Catalysed by tryptophan synthase alpha chain: trpA; tryptophan synthase beta chain: trpB.
* 2-Dehydro-3-deoxy-D-gluconate <=> (4S)-4,6-Dihydroxy-2,5-dioxohexanoate. 2-Dehydro-3-deoxy-D-gluconate + NAD+ <=> (4S)-4,6-Dihydroxy-2,5-dioxohexanoate + NADH + H+ (R01542, EC 1.1.1.127). Catalysed by 2-dehydro-3-deoxy-D-gluconate 5-dehydrogenase: kduD (PATL70BA_1171), kduD (PATL70BA_2601).
* O-Phospho-L-serine <=> L-Cysteine. O-Phospho-L-serine + Hydrogen sulfide <=> L-Cysteine + Orthophosphate (R07274, EC 2.5.1.47). Catalysed by cysteine synthase: cysK.
* Thymine <=> Thymidine. Thymidine + Orthophosphate <=> Thymine + 2-Deoxy-D-ribose 1-phosphate (R01570, EC 2.4.2.2). Catalysed by pyrimidine-nucleoside phosphorylase: pdp.
* Thymidine <=> dTMP. ATP + Thymidine <=> ADP + dTMP (R01567, EC 2.7.1.21). Catalysed by thymidine kinase: tdk (PATL70BA_1778).
* dTTP <=> dTMP. dTTP + H2O <=> dTMP + Diphosphate (R11323, EC 3.6.1.9, 3.6.1.-). Catalysed by nucleoside triphosphate diphosphatase: PATL70BA_2207; nucleoside triphosphate pyrophosphatase: maf.
* Thymidine <=> dTMP. dTMP + H2O <=> Thymidine + Orthophosphate (R01569, EC 3.1.3.5). Catalysed by 2',3'-cyclic-nucleotide 2'-phosphodiesterase / 3'-nucleotidase / 5'-nucleotidase: yfkN; 5'-nucleotidase / UDP-sugar diphosphatase: PATL70BA_2337.
* Coenzyme F420 <=> Coenzyme F420-3. ATP + Coenzyme F420 + L-Glutamate <=> ADP + Coenzyme F420-3 + Orthophosphate (R09401, EC 6.3.2.32). Catalysed by gamma-F420-2:alpha-L-glutamate ligase: PATL70BA_1083.
* Biotin <=> Biotinyl-5'-AMP. ATP + Biotin <=> Diphosphate + Biotinyl-5'-AMP (R01074, EC 6.3.4.15). Catalysed by BirA family transcriptional regulator, biotin operon repressor / biotin---[acetyl-CoA-carboxylase] ligase: birA (PATL70BA_1518).
* Biotinyl-5'-AMP <=> Holo-[carboxylase]. Biotinyl-5'-AMP + Apo-[carboxylase] <=> AMP + Holo-[carboxylase] (R05145, EC 6.3.4.15). Catalysed by BirA family transcriptional regulator, biotin operon repressor / biotin---[acetyl-CoA-carboxylase] ligase: birA.
* Starch <=> Dextrin. Starch <=> Dextrin + Maltose (R02112, EC 3.2.1.1, 3.2.1.133). Catalysed by cyclomaltodextrinase / maltogenic alpha-amylase / neopullulanase: PATL70BA_2875; maltose alpha-D-glucosyltransferase / alpha-amylase: PATL70BA_2939.
* Cyclomaltodextrin <=> Maltodextrin. Cyclomaltodextrin + H2O <=> Maltodextrin (R03122, EC 3.2.1.54). Catalysed by cyclomaltodextrinase / maltogenic alpha-amylase / neopullulanase: PATL70BA_2875.
* Maltodextrin <=> Maltose. Maltodextrin + H2O <=> Maltose (R11262, EC 3.2.1.1, 3.2.1.133). Catalysed by cyclomaltodextrinase / maltogenic alpha-amylase / neopullulanase: PATL70BA_2875; maltose alpha-D-glucosyltransferase / alpha-amylase: PATL70BA_2939.
* Maltose <=> alpha,alpha-Trehalose (R01557, EC 5.4.99.16). Catalysed by maltose alpha-D-glucosyltransferase / alpha-amylase: PATL70BA_2939.
* Maltose <=> D-Glucose. Amylose + n D-Glucose <=> n Maltose (R05196, EC 2.4.1.25). Catalysed by 4-alpha-glucanotransferase: malQ.
* Tetrahydrobiopterin <=> 7,8-Dihydrobiopterin. Tetrahydrobiopterin + NADP+ <=> 7,8-Dihydrobiopterin + NADPH + H+ (R11765, EC 1.5.1.3). Catalysed by dihydrofolate reductase: PATL70BA_0601.
* Naringenin <=> Naringenin 7-O-beta-D-glucoside. Naringenin 7-O-beta-D-glucoside + H2O <=> Naringenin + beta-D-Glucose (R13081, EC 3.2.1.21). Catalysed by beta-glucosidase: bglA.
* (S)-4-Hydroxymandelonitrile <=> Dhurrin. Dhurrin + H2O <=> (S)-4-Hydroxymandelonitrile + beta-D-Glucose (R10035, EC 3.2.1.21). Catalysed by beta-glucosidase: bglA.
* Molybdoenzyme molybdenum cofactor <=> Cytidylyl molybdenum cofactor. Molybdoenzyme molybdenum cofactor + CTP <=> Cytidylyl molybdenum cofactor + Diphosphate (R11582, EC 2.7.7.76). Catalysed by molybdenum cofactor cytidylyltransferase: PATL70BA_2718.
